203275.8 (emmamglass/PATHGENN): Vitamin B6 metabolism
Organism: Tannerella forsythia 92A2
5 reactions and 4 genes.
The model file names no subsystems; reactions are grouped by the subsystem or pathway that their identifiers have in BiGG, VMH, KEGG or MetaCyc, so a group may be only a fragment of its pathway.
Identifiers like tfo:BFO_3033 are KEGG genes, often of other species, which seem to stand in for this genome's matching genes.

- 4-(Phosphonooxy)-threonine + NAD <=> 2-Amino-3-oxo-4-phosphonooxybutyrate + NADH + H+ in the cytosol. NAD-dependent threonine 4-phosphate dehydrogenase (EC 1.1.1.262), encoded by tfo:BFO_3033.
- H+ + 2-Amino-3-oxo-4-phosphonooxybutyrate => 3-Amino-2-oxopropyl phosphate + CO2 in the cytosol. rxn05116, encoded by tfo:BFO_3033.
- 1-deoxy-D-xylulose5-phosphate + 3-Amino-2-oxopropyl phosphate => Pyridoxine phosphate + 2 H2O + Phosphate + H+ in the cytosol. pyridoxine 5'-phosphate synthase (EC 2.6.99.2), encoded by tfo:BFO_3119.
- 4-Phosphoerythronate + NAD <=> 2-Oxo-3-hydroxy-4-phosphobutanoate + NADH + H+ in the cytosol. 4-phospho-D-erythronate:NAD+ 2-oxidoreductase (EC 1.1.1.290), encoded by tfo:BFO_0444.
- 4-(Phosphonooxy)-threonine + 2-Oxoglutarate <=> L-Glutamate + 2-Oxo-3-hydroxy-4-phosphobutanoate in the cytosol. O-Phospho-4-hydroxy-L-threonine:2-oxoglutarate aminotransferase (EC 2.6.1.52), encoded by tfo:BFO_0193.